KBase model GCF_000179035.2: Cysteine and methionine metabolism
Organism: Mycoplasma suis str. Illinois
3 reactions and 1 gene.
The model file names no subsystems; reactions are grouped by the subsystem or pathway that their identifiers have in BiGG, VMH, KEGG or MetaCyc, so a group may be only a fragment of its pathway.

reaction | equation | compartment | EC | gene rule | PMID
rxn00566_c0: L-Cysteine hydrogen-sulfide-lyase (deaminating; pyruvate-forming) | NH3 + Pyruvate + H+ + H2S → H2O + L-Cysteine | cytosol | 4.1.99.1, 4.4.1.1, 4.4.1.28 | - | -
rxn03052_c0: 5-Methyltetrahydropteroyltri-L-glutamate:L-homocysteine S-methyltransferase | Homocysteine + 5-Methyltetrahydropteroyltri-L-glutamate → L-Methionine + Tetrahydropteroyltri-L-glutamate | cytosol | 2.1.1.14 | - | -
rxn00126_c0: ATP:L-methionine S-adenosyltransferase | H2O + ATP + L-Methionine → Phosphate + PPi + S-Adenosyl-L-methionine + H+ | cytosol | 2.5.1.6 | MSU_RS00395 | -